cels_275_mmc8 (chan-csu/OptForce_Bdoh): Exchange and demand reactions
Organism: an organism or community that the file does not name
65 reactions.

Boundary reactions, extracellular, both ways: Mg; H+; Phosphate; D-Fructose; NH3; K+; Fe2+; 2-Oxoglutarate; Cl-; Mn2+; Zn2+; L-Lactate; Cu2+; Co2+; fe3; H2O; CO2; 4-Hydroxy-benzylalcohol; Ca2+; Glycolaldehyde; Carbon monoxide; H2; Ethanol; Acetate; Succinate; BDOH; Biomass; Sulfite; L-Aspartate; L-Glutamine; L-Histidine; L-Threonine; L-Valine; L-Tyrosine; L-Alanine; L-Asparagine; L-Cysteine; Ornithine; n-Butanol; 3-methylbutanol; 3-methylbutanal; L-Rhamnose; L-Arabinose; D-Lactate; Formamide; Na+; Citrulline; Formate; L-Phenylalanine; Molybdate; Ni2+; L-Glutamate; L-Serine; L-Lysine; L-Methionine; Glycine; L-Proline; L-Arginine; L-Isoleucine; L-Tryptophan; D-Alanine; L-Leucine; Xylose; Sulfate; Pyruvate.